One subsystem of Model Exported from COBRA Toolbox (emilpaulitz/PCM), a genome-scale metabolic model of an organism or community that the file does not name: 5 reactions and 6 genes.

1. N2-acetyl-L-ornithine amidohydrolase, EC 3.5.1.14, 3.5.1.16
   H2O, water + N-Acetylornithine => Acetate + L-Ornithine + H+, proton  (chloroplast)
   Rhea 15941, 15942; KEGG R00669; MetaNetX MNXR95377
   Note: Evidence and GPR from Uniprot or BRENDA

2. N2-Acetyl-L-ornithine:2-oxoglutarate aminotransferase, EC 2.6.1.11
   alpha-Ketoglutarate, 2-Oxoglutarate + H+, proton + N-Acetylornithine <=> Glutamate + N-Acetyl-L-glutamate 5-semialdehyde  (chloroplast)
   Genes: ATYo_0_1G72720
   Rhea 18049, 18050; KEGG R02283; MetaNetX MNXR95388

3. acetyl-CoA:L-glutamate N-acetyltransferase, EC 2.3.1.1
   [FA0705] CoA 2:0 [Acetyl coenzyme A] + Glutamate + H+, proton <=> Coenzyme A + N-Acetyl-L-glutamate  (chloroplast)
   Genes: At2g22910 or At2g37500 or At4g37670
   Rhea 24292, 24293; KEGG R00259; MetaNetX MNXR190531

4. ATP:N-acetyl-L-glutamate 5-phosphotransferase, EC 2.7.2.8
   Adenosine 5-triphosphate + H+, proton + N-Acetyl-L-glutamate <=> Adenosine 5-diphosphate + N-Acetyl-L-glutamate 5-phosphate  (chloroplast)
   Genes: ATYo_0_3G52460
   Rhea 14629, 14630; KEGG R02649; MetaNetX MNXR95256

5. N-acetyl-L-glutamate-5-semialdehyde:NADP+ 5-oxidoreductase (phosphrylating), EC 1.2.1.38
   Nicotinamide adenine dinucleotide phosphate + Orthophosphate + H+, proton + N-Acetyl-L-glutamate 5-semialdehyde <=> Nicotinamide adenine dinucleotide phosphate - reduced + N-Acetyl-L-glutamate 5-phosphate  (chloroplast)
   Genes: ATYo_0_2G19620
   Rhea 21588, 21589; KEGG R03443; MetaNetX MNXR95530

Subsystem: MetaCyc:L-ornithine biosynthesis I